Cardiolipin Biosynthesis CL(16:0/16:1(11Z)/18:1(9Z)/20:1(13Z)) (SMP0011653, PW012511)

Organism: Saccharomyces cerevisiae
Category: Metabolic

Description:
The biosynthesis of cardiolipin (CL) begins in the endoplasmic reticulum. Glycerone phosphate interacts with an NADPH resulting in the release of NADP and glycerol 3-phosphate. Glycerol 3-phosphate reacts with glycerol-3-phosphate O-acyltransferase resulting in the release of 1-acyl-sn-glycerol 3-phosphate (lysophosphatidic acid or LysoPA). The resulting compound reacts with an acyl-CoA via lysophosphatidate acyltransferase, resulting in the release of a phosphatidic acid (PA or 1,2-diacyl-sn-glycerol 3-phosphate). Phosphatidic acid is transported to the mitochondrial outer membrane. Once in, it gets transported into the mitochondrial inner membrane. The phosphatidic acid reacts with cytidine triphosphate through a phosphatidate cytidyltransferase resulting in the release of a CDP-diacylglycerol (CDP-DG). The resulting compound reacts with a glycerol 3-phosphate through a CDP-diacylglycerol-glycerol-3-phosphate 3-phosphatidyltransferase resulting in the release of cytidine monophosphate and phosphatidylglycerophosphate (PGP). PGP reacts with phosphatidylglycerophosphatase GEP4 resulting in the release of phosphatidylglycerol (PG). PG reacts with a CDP-DG through a cardiolipin synthase resulting in the release of CL and cytidine monophosphate. Cardiolipin remodelling begins with the removal of an acyl chain to form 1-monolysocardiolipin (1-MLCL) via the lipase Cld1p. This is followed by the enzyme Taz1p transferring an acyl chain from a phospholipid (e.g. phosphatidylcholine) to reform cardiolipin.

Reactions and transport:
1. Hydrogen Ion + Glycerone phosphate + NADPH => NADP + Glycerol 3-phosphate
2. (2E)-Hexadecenoyl-CoA + Glycerol 3-phosphate => Coenzyme A + 1-palmitoylglycerol 3-phosphate; catalyst: Glycerol-3-phosphate O-acyltransferase (GPT2, SCT1)
3. Palmityl-CoA + 1-palmitoylglycerol 3-phosphate => Coenzyme A + PA(16:0/16:1(11Z)); catalyst: oleoyl-CoA: lysophosphatidate acyltransferase (LOA1, ALE1, TGL4, SLC1, TGL5)
4. Transport: PA(16:0/16:1(11Z)) [Mitochondrial Outer Membrane] => PA(16:0/16:1(11Z)) [Inner Membrane]; transporter: Ups1/Mdm35p heterodimer (UPS1, MDM35)
5. Transport: PA(16:0/16:1(11Z)) [Endoplasmic Reticulum] => PA(16:0/16:1(11Z)) [Mitochondrial Outer Membrane]; transporter: ERMES COMPLEX (MMM1, MDM12, MDM10, MDM34)
6. Cytidine triphosphate + PA(16:0/16:1(11Z)) + Hydrogen Ion => CDP-DG(16:0/16:1(11Z)) + Pyrophosphate; catalyst: Phosphatidate cytidylyltransferase (CDS1, TAM41); EC 2.7.7.41
7. CDP-DG(16:0/16:1(11Z)) + Glycerol 3-phosphate => Cytidine monophosphate + Hydrogen Ion + PGP(16:0/16:1(11Z)); catalyst: CDP-diacylglycerol--glycerol-3-phosphate 3-phosphatidyltransferase (PGS1); EC 2.7.8.5
8. Water + PGP(16:0/16:1(11Z)) => PG(16:0/16:1(11Z)) + Phosphate; catalyst: Phosphatidylglycerophosphatase GEP4, mitochondrial (GEP4); EC 3.1.3.27
9. PG(16:0/16:1(11Z)) + CDP-DG(18:1(9Z)/20:1(13Z)) => Cytidine monophosphate + Hydrogen Ion + CL(16:0/16:1(11Z)/18:1(9Z)/20:1(13Z)); catalyst: Cardiolipin synthase (CMP-forming) (CRD1); EC 2.7.8.41
10. CL(16:0/16:1(11Z)/18:1(9Z)/20:1(13Z)) => CL(16:0/16:1(11Z)/18:1(9Z)/20:1(13Z)) (the change is not specified)
11. CL(16:0/16:1(11Z)/18:1(9Z)/20:1(13Z)) => 1-MLCL(0:0/16:0/16:0/16:0); catalyst: lipase Cldp1 (CENPK1137D_3078)
12. 1-MLCL(0:0/16:0/16:0/16:0) => 2-MLCL(16:0/16:0/16:0/0:0)
13. 2-MLCL(16:0/16:0/16:0/0:0) => 2-MLCL(16:0/16:0/16:0/0:0) (the change is not specified)
14. 2-MLCL(16:0/16:0/16:0/0:0) => CL(16:0/16:1(11Z)/18:1(9Z)/20:1(13Z)); catalyst: transacylase Taz1p (CENPK1137D_1833)

Proteins:
Glycerol-3-phosphate O-acyltransferase 2 (GPT2, P36148); Glycerol-3-phosphate O-acyltransferase 1 (SCT1, P32784); acyl-CoA:lyso-phospholipid acyltransferase (ALE1, Q08548); Probable 1-acyl-sn-glycerol-3-phosphate acyltransferase (SLC1, P33333); Lipase 4 (TGL4, P36165); Lysophosphatidic acid:oleoyl-CoA acyltransferase 1 (LOA1, Q06508); Lipase 5 (TGL5, Q12043); CDP-diacylglycerol--glycerol-3-phosphate 3-phosphatidyltransferase (PGS1, P25578); Phosphatidate cytidylyltransferase, mitochondrial (TAM41, P53230); Phosphatidylglycerophosphatase GEP4, mitochondrial (GEP4, P38812); Protein UPS1, mitochondrial (UPS1, Q05776); Mitochondrial distribution and morphology protein 34 (MDM34, P53083); Phosphatidate cytidylyltransferase (CDS1, P38221); Mitochondrial distribution and morphology protein 35 (MDM35, O60200); Maintenance of mitochondrial morphology protein 1 (MMM1, P41800); Mitochondrial distribution and morphology protein 10 (MDM10, P18409); Mitochondrial distribution and morphology protein 12 (MDM12, Q92328); Cardiolipin synthase (CMP-forming) (CRD1, Q07560); lipase Cldp1 (CENPK1137D_3078, N1P9W4); transacylase Taz1p (CENPK1137D_1833, N1NWI7)

Metabolites:
(2E)-Hexadecenoyl-CoA; 1-MLCL(0:0/16:0/16:0/16:0); 1-palmitoylglycerol 3-phosphate; 2-MLCL(16:0/16:0/16:0/0:0); CDP-DG(16:0/16:1(11Z)); CDP-DG(18:1(9Z)/20:1(13Z)); CL(16:0/16:1(11Z)/18:1(9Z)/20:1(13Z)); Coenzyme A; Cytidine monophosphate; Cytidine triphosphate; Glycerol 3-phosphate; Glycerone phosphate; Hydrogen Ion; NADP; NADPH; PA(16:0/16:1(11Z)); PG(16:0/16:1(11Z)); PGP(16:0/16:1(11Z)); Palmityl-CoA; Phosphate; Pyrophosphate; Water

References:
PMID 24184646